AGORA2 Vibrio parahaemolyticus 10329: genome-scale metabolic model of Vibrio parahaemolyticus 10329 (version 2.01)
AGORA2 reconstructs the metabolism of human-associated microbes: drafts from KBase/ModelSEED refined with the DEMETER pipeline (Heinken et al. 2023, PMID 36658342).

The model has 1529 reactions, 1289 metabolites and 794 genes. Metabolites by compartment: cytosol 1011, extracellular space 139, periplasm 139.

Subsystems (reactions, genes):
- Transport, periplasmatic: 300, 0
- Glycerophospholipid metabolism: 182, 28
- Exchange/demand reaction: 147, 103
- Fatty acid synthesis: 105, 18
- Nucleotide interconversion: 61, 44
- Valine, leucine, and isoleucine metabolism: 41, 38
- Glycolysis/gluconeogenesis: 33, 34
- Lipopolysaccharide biosynthesis: 30, 15
- Arginine and proline metabolism: 29, 35
- Glycine, serine, alanine, and threonine metabolism: 24, 29
- Pentose phosphate pathway: 24, 18
- Citric acid cycle: 23, 21
- Pyrimidine synthesis: 23, 19
- Ubiquinone and other terpenoid-quinone biosynthesis: 22, 14
- Folate metabolism: 22, 20
- Reactions with no subsystem: 22, 18
- Cell wall biosynthesis: 22, 17
- Methionine and cysteine metabolism: 21, 20
- Pyruvate metabolism: 21, 37
- Peptide metabolism: 18, 6
- NAD metabolism: 16, 19
- Vitamin B12 metabolism: 15, 13
- Histidine metabolism: 15, 14
- Terpenoid backbone biosynthesis: 15, 11
- Vitamin B6 metabolism: 13, 11
- Purine synthesis: 13, 12
- Phenylalanine metabolism: 13, 15
- Vitamin B2 metabolism: 12, 17
- Pyrimidine catabolism: 12, 10
- CoA synthesis: 11, 10
- Starch and sucrose metabolism: 11, 9
- Glyoxylate and dicarboxylate metabolism: 10, 10
- Propanoate metabolism: 10, 18
- Glutamate metabolism: 10, 13
- Tryptophan metabolism: 10, 12
- Alanine and aspartate metabolism: 10, 11
- Pentose and glucuronate interconversions: 9, 9
- Purine catabolism: 9, 13
- Aminosugar metabolism: 9, 10
- Thiamine metabolism: 9, 11
- Heme synthesis: 9, 9
- Fructose and mannose metabolism: 9, 11
- Glutathione metabolism: 8, 11
- Fatty acid oxidation: 8, 9
- Lysine metabolism: 8, 7
- Tyrosine metabolism: 7, 7
- Biotin metabolism: 7, 9
- Butanoate metabolism: 6, 10
- Urea cycle: 5, 7
- Galactose metabolism: 5, 6
- Sulfur metabolism: 5, 7
- Benzoate degradation: 4, 5
- Nucleotide salvage pathway: 4, 4
- Tetrahydrobiopterin metabolism: 4, 3
- Cholesterol metabolism: 4, 3
- Unassigned: 4, 5
- Beta-alanine metabolism: 3, 2
- Plant polysaccharide degradation: 3, 1
- Inositol phosphate metabolism: 3, 1
- ROS detoxification: 3, 9
- Nucleotide sugar metabolism: 2, 3
- tRNA Charging: 2, 2
- Nitrogen metabolism: 2, 1
- Others: 2, 3
- Carbon fixation pathways in prokaryotes: 1, 2
- Aminobenzoate degradation: 1, 4
- Phosphonate and phosphinate metabolism: 1, 1
- Miscellaneous: 1, 3
- Biosynthesis of siderophore group nonribosomal peptides: 1, 2
- Squalene and cholesterol synthesis: 1, 2
- Aminophosphonate metabolism: 1, 1
- Oxidative phosphorylation: 1, 3
- Lipoate metabolism: 1, 2
- Drug metabolism: 1, 0